Path2Models BMID000000141381: Tryptophan metabolism
Organism: Archaeoglobus veneficus (strain DSM 11195 / SNP6)
2 reactions and 6 genes.
The model assigns no subsystems; reactions are grouped by the KEGG pathway of their KEGG reaction, so a group may be only a fragment of its pathway. Arrows are two-way because the pipeline did not curate directions.

reaction | equation | compartment | EC | gene rule | PMID
Acetyl-CoA:acetyl-CoA C-acetyltransferase | CoA + acetoacetyl-CoA(4-) <=> 2 acetyl-CoA(4-) | intracellular | 2.3.1.16, 2.3.1.9 | ARCVE_RS07270 [Arcve_1460] or ARCVE_RS10195 [Arcve_2047] | -
3-Indoleacetonitrile aminohydrolase | H(+) + indole-3-acetonitrile + 2 H2O <=> H(+) + NH4(+) + indole-3-acetate | intracellular | 3.5.5.1 | MetaCyc_GHD5_1034_MONOMER or MetaCyc_GHD5_1048_MONOMER or MetaCyc_GHD5_1469_MONOMER or MetaCyc_GHD5_1688_MONOMER | -